Nicotinate and nicotinamide metabolism in Simkania negevensis Z
Subsystem of KBase model GCF_000237205.1, a genome-scale metabolic model of Simkania negevensis Z. It holds 10 reactions and 10 genes.
The model file names no subsystems; reactions are grouped by the subsystem or pathway that their identifiers have in BiGG, VMH, KEGG or MetaCyc, so a group may be only a fragment of its pathway.

1. Nicotinamide amidohydrolase, EC 3.5.1.19, 3.5.1.4
   H2O + Nicotinamide -> NH3 + Niacin  (cytosol)
   Genes: SNE_RS08170

2. Nicotinate D-ribonucleotide:diphosphate phosphoribosyltransferase, EC 2.4.2.11
   PPi + Nicotinate ribonucleotide <-> PRPP + Niacin  (cytosol)
   Genes: SNE_RS08175

3. Nicotinate-nucleotide:pyrophosphate phosphoribosyltransferase (carboxylating), EC 2.4.2.19
   H+ + PRPP + Quinolinate -> CO2 + PPi + Nicotinate ribonucleotide  (cytosol)
   Genes: SNE_RS03400

4. ATP:nicotinamide-nucleotide adenylyltransferase, EC 2.7.7.1, 2.7.7.18
   ATP + Nicotinate ribonucleotide <-> PPi + Deamido-NAD  (cytosol)
   Genes: SNE_RS08760

5. Deamido-NAD+:L-glutamine amido-ligase (AMP-forming), EC 6.3.5.1
   H2O + ATP + L-Glutamine + Deamido-NAD -> NAD + PPi + AMP + L-Glutamate + 2 H+  (cytosol)
   Genes: SNE_RS02515

6. deamido-NAD+:ammonia ligase (AMP-forming), EC 6.3.1.5, 6.3.5.1
   ATP + NH3 + Deamido-NAD -> NAD + PPi + AMP + 2 H+  (cytosol)
   Genes: SNE_RS02515

7. NADPH:NAD+ oxidoreductase (B-specific), EC 1.6.1.1, 1.6.1.2, 1.6.1.3
   NAD + NADPH <-> NADH + NADP  (cytosol)
   Genes: SNE_RS09115 or SNE_RS06300

8. ATP:NAD+ 2'-phosphotransferase, EC 2.7.1.23
   ATP + NAD <-> NADP + ADP + H+  (cytosol)
   Genes: SNE_RS04840

9. L-aspartate:oxygen oxidoreductase, EC 1.4.3.16
   O2 + L-Aspartate -> H2O2 + H+ + Iminoaspartate  (cytosol)
   Genes: SNE_RS07245

10. glycerone phosphate:iminosuccinate alkyltransferase (cyclizing), EC 2.5.1.72
   Glycerone-phosphate + Iminoaspartate -> 2 H2O + Phosphate + Quinolinate  (cytosol)
   Genes: SNE_RS05155